One subsystem of simpleRev_recon3 (sysbiolux/ISB705MetabolicNetworkModeling), a genome-scale metabolic model of Homo sapiens: 242 reactions.

1. Metabolism (Formation/Degradation) of AlaArgCys
   2 H2O + Alanyl-Arginyl-Cysteine <=> L-Alanine + L-Cysteine + L-Arginine  (cytosol)

2. Metabolism (Formation/Degradation) of AlaArgGly
   2 H2O + Alanyl-Arginyl-Glycine <=> L-Alanine + Glycine + L-Arginine  (cytosol)

3. Metabolism (Formation/Degradation) of AlaAsnLeu
   2 H2O + Alanyl-Asparaginyl-Leucine <=> L-Alanine + L-Asparagine + L-Leucine  (cytosol)

4. Metabolism (Formation/Degradation) of AlaGlyLys
   2 H2O + Alanyl-Glycyl-Lysine <=> L-Alanine + Glycine + L-Lysine  (cytosol)

5. Metabolism (Formation/Degradation) of AlaHisAla
   2 H2O + Alanyl-Histidyl-Alanine <=> 2 L-Alanine + L-Histidine  (cytosol)

6. Metabolism (Formation/Degradation) of AlaLysThr
   2 H2O + Alanyl-Lysine-Threonine <=> L-Alanine + L-Threonine + L-Lysine  (cytosol)

7. Metabolism (Formation/Degradation) of ArgAlaPhe
   2 H2O + Arginyl-Alanine-Phenylalanine <=> L-Alanine + L-Arginine + L-Phenylalanine  (cytosol)

8. Metabolism (Formation/Degradation) of ArgAlaThr
   2 H2O + Arginyl-Alanyl-Threonine <=> L-Alanine + L-Threonine + L-Arginine  (cytosol)

9. Metabolism (Formation/Degradation) of AspAlaArg
   2 H2O + Asparaginyl-Alanyl-Arginine <=> L-Aspartate + L-Alanine + L-Arginine  (cytosol)

10. Metabolism (Formation/Degradation) of GluTrpAla
   2 H2O + Glutamyl-Tryptophanyl-Alanine <=> L-Glutamate + L-Alanine + L-Tryptophan  (cytosol)

11. Metabolism (Formation/Degradation) of HisGlnAla
   2 H2O + Histidyl-Glutaminyl-Alanine <=> L-Alanine + L-Glutamine + L-Histidine  (cytosol)

12. Metabolism (Formation/Degradation) of HisLysAla
   2 H2O + Histidyl-Lysyl-Alanine <=> L-Alanine + L-Lysine + L-Histidine  (cytosol)

13. Metabolism (Formation/Degradation) of LeuAlaArg
   2 H2O + Leucyl-Alanyl-Arginine <=> L-Alanine + L-Arginine + L-Leucine  (cytosol)

14. Metabolism (Formation/Degradation) of PheLysAla
   2 H2O + Phenylalanyl-Lysyl-Alanine <=> L-Alanine + L-Lysine + L-Phenylalanine  (cytosol)

15. Metabolism (Formation/Degradation) of SerArgAla
   2 H2O + Seryl-Arginyl-Alanine <=> L-Alanine + L-Serine + L-Arginine  (cytosol)

16. Metabolism (Formation/Degradation) of TrpAlaPro
   2 H2O + Tryptophanyl-Alanyl-Proline <=> L-Alanine + L-Tryptophan + L-Proline  (cytosol)

17. Metabolism (Formation/Degradation) of TrpArgAla
   2 H2O + Tryptophanyl-Arginyl-Alanine <=> L-Alanine + L-Arginine + L-Tryptophan  (cytosol)

18. Metabolism (Formation/Degradation) of TyrAla
   H2O + Tyrosyl-Alanine <=> L-Alanine + L-Tyrosine  (cytosol)

19. Metabolism (Formation/Degradation) of TyrAlaPhe
   2 H2O + Tyrosyl-Alaninyl-Phenylalanine <=> L-Alanine + L-Tyrosine + L-Phenylalanine  (cytosol)

20. Metabolism (Formation/Degradation) of ArgLeuPhe
   2 H2O + Arginyl-Leucyl-Phenylalanine <=> L-Arginine + L-Leucine + L-Phenylalanine  (cytosol)

21. Metabolism (Formation/Degradation) of ArgAlaAla
   L-Arginine + D-Alanyl-D-Alanine <=> H2O + Arginyl-Alanyl-Alanine  (cytosol)

22. Metabolism (Formation/Degradation) of ArgArg
   H2O + Arginyl-Arginine <=> 2 L-Arginine  (cytosol)

23. Metabolism (Formation/Degradation) of ArgArgLys
   2 H2O + Arginyl-Arginyl-Lysine <=> L-Lysine + 2 L-Arginine  (cytosol)

24. Metabolism (Formation/Degradation) of ArgArgMet
   2 H2O + Arginyl-Arginyl-Metheonine <=> 2 L-Arginine + L-Methionine  (cytosol)

25. Metabolism (Formation/Degradation) of ArgCysGly
   2 H2O + Arginyl-Cystinyl-Glycine <=> L-Cysteine + Glycine + L-Arginine  (cytosol)

26. Metabolism (Formation/Degradation) of ArgCysSer
   2 H2O + Arginyl-Cystinyl-Serine <=> L-Cysteine + L-Serine + L-Arginine  (cytosol)

27. Metabolism (Formation/Degradation) of ArgGluGlu
   2 H2O + Arginyl-Glutamyl-Glutamate <=> 2 L-Glutamate + L-Arginine  (cytosol)

28. Metabolism (Formation/Degradation) of ArgGluPro
   2 H2O + Arginyl-Glutamyl-Proline <=> L-Glutamate + L-Arginine + L-Proline  (cytosol)

29. Metabolism (Formation/Degradation) of ArgGlyGly
   L-Arginine + Glycyl-Glycine <=> H2O + Arginyl-Glycyl-Glycine  (cytosol)

30. Metabolism (Formation/Degradation) of ArgHisThr
   2 H2O + Arginyl-Histidyl-Threonine <=> L-Threonine + L-Arginine + L-Histidine  (cytosol)

31. Metabolism (Formation/Degradation) of ArgLysAsp
   2 H2O + Arginyl-Lysyl-Aspartate <=> L-Aspartate + L-Lysine + L-Arginine  (cytosol)

32. Metabolism (Formation/Degradation) of ArgPheArg
   2 H2O + Arginyl-Phenylalanine-Arginine <=> 2 L-Arginine + L-Phenylalanine  (cytosol)

33. Metabolism (Formation/Degradation) of ArgProMet
   2 H2O + Arginyl-Prolyl-Methionine <=> L-Arginine + L-Methionine + L-Proline  (cytosol)

34. Metabolism (Formation/Degradation) of ArgProThr
   2 H2O + Arginyl-Prolyl-Threonine <=> L-Threonine + L-Arginine + L-Proline  (cytosol)

35. Metabolism (Formation/Degradation) of ArgSerSer
   2 H2O + Arginyl-Seryl-Serine <=> 2 L-Serine + L-Arginine  (cytosol)

36. Metabolism (Formation/Degradation) of ArgtyrVal
   2 H2O + Argtyrval <=> L-Arginine + L-Tyrosine + L-Valine  (cytosol)

37. Metabolism (Formation/Degradation) of ArgValCys
   2 H2O + Arginyl-Valyl-Cysteine <=> L-Cysteine + L-Arginine + L-Valine  (cytosol)

38. Metabolism (Formation/Degradation) of ArgValTrp
   2 H2O + Arginyl-Valyl-Tryptophan <=> L-Arginine + L-Tryptophan + L-Valine  (cytosol)

39. Metabolism (Formation/Degradation) of AsnAsnArg
   2 H2O + Asparaginyl-Asparaginyl-Arginine <=> 2 L-Asparagine + L-Arginine  (cytosol)

40. Metabolism (Formation/Degradation) of GluArgLeu
   2 H2O + Glutaminyl-Arginyl-Leucine <=> L-Glutamate + L-Arginine + L-Leucine  (cytosol)

41. Metabolism (Formation/Degradation) of HisArgCys
   2 H2O + Histidyl-Arginyl-Cysteine <=> L-Cysteine + L-Arginine + L-Histidine  (cytosol)

42. Metabolism (Formation/Degradation) of HisArgSer
   2 H2O + Histidyl-Arginyl-Serine <=> L-Serine + L-Arginine + L-Histidine  (cytosol)

43. Metabolism (Formation/Degradation) of HisPheArg
   2 H2O + Histidyl-Phenylalanyl-Arginine <=> L-Arginine + L-Histidine + L-Phenylalanine  (cytosol)

44. Metabolism (Formation/Degradation) of IleArgIle
   2 H2O + Isoleucyl-Arginyl-Isoleucine <=> L-Arginine + 2 L-Isoleucine  (cytosol)

45. Metabolism (Formation/Degradation) of IleGlyArg
   2 H2O + Isolecyl-Glycyl-Arginine <=> Glycine + L-Arginine + L-Isoleucine  (cytosol)

46. Metabolism (Formation/Degradation) of IleSerArg
   2 H2O + Isolecyl-Seryl-Arginine <=> L-Serine + L-Arginine + L-Isoleucine  (cytosol)

47. Metabolism (Formation/Degradation) of LeuProArg
   2 H2O + Leucyl-Prolyl-Arginine <=> L-Arginine + L-Leucine + L-Proline  (cytosol)

48. Metabolism (Formation/Degradation) of LeuTrpArg
   2 H2O + Leucyl-Tryptophanyl-Arginine <=> L-Arginine + L-Leucine + L-Tryptophan  (cytosol)

49. Metabolism (Formation/Degradation) of LysArgLeu
   2 H2O + H+ + Lysyl-Arginyl-Leucine <=> L-Lysine + L-Arginine + L-Leucine  (cytosol)

50. Metabolism (Formation/Degradation) of LysTrpArg
   2 H2O + Lysyl-Tryptophanyl-Arginine <=> L-Lysine + L-Arginine + L-Tryptophan  (cytosol)

51. Metabolism (Formation/Degradation) of MetArgLeu
   2 H2O + Methionyl-Arginyl-Leucine <=> L-Arginine + L-Methionine + L-Leucine  (cytosol)

52. Metabolism (Formation/Degradation) of MetGlyArg
   2 H2O + Methionyl-Glycyl-Arginine <=> Glycine + L-Arginine + L-Methionine  (cytosol)

53. Metabolism (Formation/Degradation) of MetPheArg
   2 H2O + Methionyl-Phenylalanyl-Arginine <=> L-Arginine + L-Methionine + L-Phenylalanine  (cytosol)

54. Metabolism (Formation/Degradation) of PheProArg
   2 H2O + Phenylalanyl-Prolyl-Arginine <=> L-Arginine + L-Phenylalanine + L-Proline  (cytosol)

55. Metabolism (Formation/Degradation) of ProArgAsp
   2 H2O + Prolyl-Arginyl-Aspartate <=> L-Aspartate + L-Arginine + L-Proline  (cytosol)

56. Metabolism (Formation/Degradation) of ProArgCys
   2 H2O + Prolyl-Arginyl-Cysteine <=> L-Cysteine + L-Arginine + L-Proline  (cytosol)

57. Metabolism (Formation/Degradation) of ProLeuArg
   2 H2O + Prolyl-Leucyl-Arginine <=> L-Arginine + L-Leucine + L-Proline  (cytosol)

58. Metabolism (Formation/Degradation) of ProProArg
   2 H2O + Prolyl-Prolyl-Arginine <=> L-Arginine + 2 L-Proline  (cytosol)

59. Metabolism (Formation/Degradation) of SerArgTrp
   2 H2O + Seryl-Arginyl-Tryptophan <=> L-Serine + L-Arginine + L-Tryptophan  (cytosol)

60. Metabolism (Formation/Degradation) of SerCysArg
   2 H2O + Seryl-Cysteinyl-Arginine <=> L-Cysteine + L-Serine + L-Arginine  (cytosol)

61. Metabolism (Formation/Degradation) of ThrArgtyr
   2 H2O + Threonyl-Arginyl-Tyrosine <=> L-Threonine + L-Arginine + L-Tyrosine  (cytosol)

62. Metabolism (Formation/Degradation) of ThrIleArg
   2 H2O + Threonyl-Isoleucyl-Arginine <=> L-Threonine + L-Arginine + L-Isoleucine  (cytosol)

63. Metabolism (Formation/Degradation) of ThrMetArg
   2 H2O + Threonyl-Methionyl-Arginine <=> L-Threonine + L-Arginine + L-Methionine  (cytosol)

64. Metabolism (Formation/Degradation) of ThrPheArg
   2 H2O + Threonyl-Phenylalanyl-Arginine <=> L-Threonine + L-Arginine + L-Phenylalanine  (cytosol)

65. Metabolism (Formation/Degradation) of ThrSerArg
   2 H2O + Threonyl-Seryl-Arginine <=> L-Serine + L-Threonine + L-Arginine  (cytosol)

66. Metabolism (Formation/Degradation) of ThrThrArg
   2 H2O + Threonyl-Threonyl-Arginine <=> 2 L-Threonine + L-Arginine  (cytosol)

67. Metabolism (Formation/Degradation) of TrpMetArg
   2 H2O + Tryptophanyl-Methionyl-Arginine <=> L-Arginine + L-Methionine + L-Tryptophan  (cytosol)

68. Metabolism (Formation/Degradation) of TyrArgGlu
   2 H2O + Tyrosyl-Arginyl-Glutamate <=> L-Glutamate + L-Arginine + L-Tyrosine  (cytosol)

69. Metabolism (Formation/Degradation) of TyrArgSer
   2 H2O + Tyrosyl-Arginyl-Serine <=> L-Serine + L-Arginine + L-Tyrosine  (cytosol)

70. Metabolism (Formation/Degradation) of TyrAspArg
   2 H2O + Tyrosyl-Aspartyl-Arginine <=> L-Aspartate + L-Arginine + L-Tyrosine  (cytosol)

71. Metabolism (Formation/Degradation) of TyrLeuArg
   2 H2O + Tyrosyl-Leucyl-Arginine <=> L-Arginine + L-Tyrosine + L-Leucine  (cytosol)

72. Metabolism (Formation/Degradation) of ValArgGly
   2 H2O + Valyl-Arginyl-Glycine <=> Glycine + L-Arginine + L-Valine  (cytosol)

73. Metabolism (Formation/Degradation) of ValPheArg
   2 H2O + Valyl-Phenylalanyl-Arginine <=> L-Arginine + L-Phenylalanine + L-Valine  (cytosol)

74. Metabolism (Formation/Degradation) of ValSerArg
   2 H2O + Valyl-Seryl-Arginine <=> L-Serine + L-Arginine + L-Valine  (cytosol)

75. Metabolism (Formation/Degradation) of CysSerMet
   2 H2O + Cystyl-Seryl-Methionine <=> L-Cysteine + L-Serine + L-Methionine  (cytosol)

76. Metabolism (Formation/Degradation) of AsnCysCys
   2 H2O + Asparaginyl-Cysteinyl-Cysteine <=> L-Asparagine + 2 L-Cysteine  (cytosol)

77. Metabolism (Formation/Degradation) of AsnMetPro
   2 H2O + Asparaginyl-Methionyl-Proline <=> L-Asparagine + L-Methionine + L-Proline  (cytosol)

78. Metabolism (Formation/Degradation) of AsnPheAsp
   2 H2O + Asparaginyl-Phenylalanyl-Aspartate <=> L-Aspartate + L-Asparagine + L-Phenylalanine  (cytosol)

79. Metabolism (Formation/Degradation) of AsnPheCys
   2 H2O + Asparaginyl-Phenylalanyl-Cysteine <=> L-Asparagine + L-Cysteine + L-Phenylalanine  (cytosol)

80. Metabolism (Formation/Degradation) of AsntyrGly
   2 H2O + Asparaginyl-Tyrosyl-Glycine <=> L-Asparagine + Glycine + L-Tyrosine  (cytosol)

81. Metabolism (Formation/Degradation) of AsntyrPhe
   2 H2O + Asparaginyl-Tyrosyl-Phenylalanine <=> L-Asparagine + L-Tyrosine + L-Phenylalanine  (cytosol)

82. Metabolism (Formation/Degradation) of AsntyrThr
   2 H2O + Asparaginyl-Tyrosyl-Threonine <=> L-Asparagine + L-Threonine + L-Tyrosine  (cytosol)

83. Metabolism (Formation/Degradation) of AspAsnGlu
   2 H2O + Aspartyl-Asparaginyl-Glutamate <=> L-Glutamate + L-Aspartate + L-Asparagine  (cytosol)

84. Metabolism (Formation/Degradation) of AspValAsn
   2 H2O + Aspartyl-Valyl-Asparagine <=> L-Aspartate + L-Asparagine + L-Valine  (cytosol)

85. Metabolism (Formation/Degradation) of CysAsnMet
   2 H2O + Cystyl-Asparaginyl-Methionine <=> L-Asparagine + L-Cysteine + L-Methionine  (cytosol)

86. Metabolism (Formation/Degradation) of CystyrAsn
   2 H2O + Cystyl-Tyrosyl-Asparagine <=> L-Asparagine + L-Cysteine + L-Tyrosine  (cytosol)

87. Metabolism (Formation/Degradation) of GlnAsnGln
   2 H2O + Glutaminyl-Asparaginyl-Glutamine <=> L-Asparagine + 2 L-Glutamine  (cytosol)

88. Metabolism (Formation/Degradation) of GluAsnLeu
   2 H2O + Glutaminyl-Asparaginyl-Leucine <=> L-Glutamate + L-Asparagine + L-Leucine  (cytosol)

89. Metabolism (Formation/Degradation) of GlyHisAsn
   2 H2O + Glycyl-Histidyl-Asparagine <=> L-Asparagine + Glycine + L-Histidine  (cytosol)

90. Metabolism (Formation/Degradation) of IleAsnHis
   2 H2O + Isoleucyl-Asparaginyl-Histidine <=> L-Asparagine + L-Histidine + L-Isoleucine  (cytosol)

91. Metabolism (Formation/Degradation) of LeuAsnAsp
   2 H2O + Leucyl-Asparaginyl-Aspartate <=> L-Aspartate + L-Asparagine + L-Leucine  (cytosol)

92. Metabolism (Formation/Degradation) of MetAsntyr
   2 H2O + Methionyl-Asparaginyl-Tyrosine <=> L-Asparagine + L-Methionine + L-Tyrosine  (cytosol)

93. Metabolism (Formation/Degradation) of PheAsnMet
   2 H2O + Phenylalanyl-Asparaginyl-Methionine <=> L-Asparagine + L-Methionine + L-Phenylalanine  (cytosol)

94. Metabolism (Formation/Degradation) of PhePheAsn
   2 H2O + Phenylalanyl-Phenylalaninyl-Asparagine <=> L-Asparagine + 2 L-Phenylalanine  (cytosol)

95. Metabolism (Formation/Degradation) of ProAsnCys
   2 H2O + Prolyl-Asparaginyl-Cysteine <=> L-Asparagine + L-Cysteine + L-Proline  (cytosol)

96. Metabolism (Formation/Degradation) of ThrAsntyr
   2 H2O + Threonyl-Asparaginyl-Tyrosine <=> L-Asparagine + L-Threonine + L-Tyrosine  (cytosol)

97. Metabolism (Formation/Degradation) of ValHisAsn
   2 H2O + Valyl-Histidyl-Asparagine <=> L-Asparagine + L-Histidine + L-Valine  (cytosol)

98. Metabolism (Formation/Degradation) of AspHisCys
   2 H2O + Aspartyl-Histidyl-Cysteine <=> L-Aspartate + L-Cysteine + L-Histidine  (cytosol)

99. Metabolism (Formation/Degradation) of AspGlu
   H2O + Aspartyl-Glutamate <=> L-Glutamate + L-Aspartate  (cytosol)

100. Metabolism (Formation/Degradation) of AspGluPro
   2 H2O + Aspartyl-Glutamyl-Proline <=> L-Glutamate + L-Aspartate + L-Proline  (cytosol)

101. Metabolism (Formation/Degradation) of AspGluTrp
   2 H2O + Aspartyl-Glutamyl-Tryptophan <=> L-Glutamate + L-Aspartate + L-Tryptophan  (cytosol)

102. Metabolism (Formation/Degradation) of AspHisPro
   2 H2O + Aspartyl-Histidyl-Proline <=> L-Aspartate + L-Histidine + L-Proline  (cytosol)

103. Metabolism (Formation/Degradation) of AspLysGlu
   2 H2O + Aspartyl-Lysyl-Glutamate <=> L-Glutamate + L-Aspartate + L-Lysine  (cytosol)

104. Metabolism (Formation/Degradation) of AspLysHis
   2 H2O + Aspartyl-Lysyl-Histidine <=> L-Aspartate + L-Lysine + L-Histidine  (cytosol)

105. Metabolism (Formation/Degradation) of AspMetAsp
   2 H2O + Aspartyl-Methionyl-Aspartate <=> 2 L-Aspartate + L-Methionine  (cytosol)

106. Metabolism (Formation/Degradation) of AspProLys
   2 H2O + Aspartyl-Prolyl-Lysine <=> L-Aspartate + L-Lysine + L-Proline  (cytosol)

107. Metabolism (Formation/Degradation) of CysAspPhe
   2 H2O + Cystyl-Aspartyl-Phenylalanine <=> L-Aspartate + L-Cysteine + L-Phenylalanine  (cytosol)

108. Metabolism (Formation/Degradation) of HisAsp
   H2O + Histidyl-Aspartate <=> L-Aspartate + L-Histidine  (cytosol)

109. Metabolism (Formation/Degradation) of IleAsp
   H2O + Isolecyl-Aspartate <=> L-Aspartate + L-Isoleucine  (cytosol)

110. Metabolism (Formation/Degradation) of LeuAspLys
   2 H2O + Leucyl-Aspartyl-Lysine <=> L-Aspartate + L-Lysine + L-Leucine  (cytosol)

111. Metabolism (Formation/Degradation) of PheAsp
   H2O + Phenylalanyl-Aspartate <=> L-Aspartate + L-Phenylalanine  (cytosol)

112. Metabolism (Formation/Degradation) of PheLeuAsp
   2 H2O + Phenylalanyl-Leucyl-Aspartate <=> L-Aspartate + L-Leucine + L-Phenylalanine  (cytosol)

113. Metabolism (Formation/Degradation) of TrpAspAsp
   2 H2O + Tryptophanyl-Aspartyl-Aspartate <=> 2 L-Aspartate + L-Tryptophan  (cytosol)

114. Metabolism (Formation/Degradation) of TrpValAsp
   2 H2O + Tryptophanyl-Valyl-Aspartate <=> L-Aspartate + L-Tryptophan + L-Valine  (cytosol)

115. Metabolism (Formation/Degradation) of TrpGlyAsp
   2 H2O + Tryptophanyl-Glycyl-Aspartate <=> L-Aspartate + Glycine + L-Tryptophan  (cytosol)

116. Metabolism (Formation/Degradation) of GlyHisLys
   2 H2O + Glycyl-Histidyl-Lysine <=> Glycine + L-Lysine + L-Histidine  (cytosol)

117. Metabolism (Formation/Degradation) of GlyLysCys
   2 H2O + Glycyl-Lysyl-Cysteine <=> L-Cysteine + Glycine + L-Lysine  (cytosol)

118. Metabolism (Formation/Degradation) of CysCys
   H2O + Cystyl-Cysteine <=> 2 L-Cysteine  (cytosol)

119. Metabolism (Formation/Degradation) of CysGlnMet
   2 H2O + Cystyl-Glutaminyl-Methionine <=> L-Cysteine + L-Glutamine + L-Methionine  (cytosol)

120. Metabolism (Formation/Degradation) of CysGluHis
   2 H2O + Cystyl-Glutamyl-Histidine <=> L-Glutamate + L-Cysteine + L-Histidine  (cytosol)

121. Metabolism (Formation/Degradation) of CysGluTrp
   2 H2O + Cystyl-Glutamyl-Tryptophan <=> L-Glutamate + L-Cysteine + L-Tryptophan  (cytosol)

122. Metabolism (Formation/Degradation) of CysLeuThr
   2 H2O + Cystyl-Leucyl-Threonine <=> L-Cysteine + L-Threonine + L-Leucine  (cytosol)

123. Metabolism (Formation/Degradation) of HisCysCys
   2 H2O + Histidyl-Cystyl-Cysteine <=> 2 L-Cysteine + L-Histidine  (cytosol)

124. Metabolism (Formation/Degradation) of LysCysHis
   2 H2O + Lysyl-Cysteinyl-Histidine <=> L-Cysteine + L-Lysine + L-Histidine  (cytosol)

125. Metabolism (Formation/Degradation) of ProCys
   H2O + Prolyl-Cysteine <=> L-Cysteine + L-Proline  (cytosol)

126. Metabolism (Formation/Degradation) of TyrCysGly
   2 H2O + Tyrosyl-Cysteinyl-Glycine <=> L-Cysteine + Glycine + L-Tyrosine  (cytosol)

127. Metabolism (Formation/Degradation) of TyrCysThr
   2 H2O + Tyrosyl-Cysteinyl-Threonine <=> L-Cysteine + L-Threonine + L-Tyrosine  (cytosol)

128. Metabolism (Formation/Degradation) of GluThr
   H2O + Glutamyl-Threonine <=> L-Glutamate + L-Threonine  (cytosol)

129. Metabolism (Formation/Degradation) of GlnProGlu
   2 H2O + Glutaminyl-Prolyl-Glutamate <=> L-Glutamate + L-Glutamine + L-Proline  (cytosol)

130. Metabolism (Formation/Degradation) of GlnHisHis
   2 H2O + Glutaminyl-Histidyl-Histidine <=> L-Glutamine + 2 L-Histidine  (cytosol)

131. Metabolism (Formation/Degradation) of GlnHisLys
   2 H2O + Glutaminyl-Histidyl-Lysine <=> L-Glutamine + L-Lysine + L-Histidine  (cytosol)

132. Metabolism (Formation/Degradation) of GlnLysLys
   2 H2O + Glutaminyl-Lysyl-Lysine <=> L-Glutamine + 2 L-Lysine  (cytosol)

133. Metabolism (Formation/Degradation) of GlnLysTrp
   2 H2O + Glutaminyl-Lysyl-Tryptophan <=> L-Glutamine + L-Lysine + L-Tryptophan  (cytosol)

134. Metabolism (Formation/Degradation) of GlnTrpGlu
   2 H2O + Glutaminyl-Tryptophanyl-Glutamate <=> L-Glutamate + L-Glutamine + L-Tryptophan  (cytosol)

135. Metabolism (Formation/Degradation) of GlntyrLeu
   2 H2O + Glutaminyl-Tyrosyl-Leucine <=> L-Glutamine + L-Tyrosine + L-Leucine  (cytosol)

136. Metabolism (Formation/Degradation) of HisGluGln
   2 H2O + Histidyl-Glutamyl-Glutamine <=> L-Glutamate + L-Glutamine + L-Histidine  (cytosol)

137. Metabolism (Formation/Degradation) of HisMetGln
   2 H2O + Histidyl-Methionyl-Glutamine <=> L-Glutamine + L-Methionine + L-Histidine  (cytosol)

138. Metabolism (Formation/Degradation) of IleGlnGlu
   2 H2O + Isolecyl-Glutaminyl-Glutamate <=> L-Glutamate + L-Glutamine + L-Isoleucine  (cytosol)

139. Metabolism (Formation/Degradation) of LysGlnPhe
   2 H2O + Lysyl-Glutaminyl-Phenylalanine <=> L-Glutamine + L-Lysine + L-Phenylalanine  (cytosol)

140. Metabolism (Formation/Degradation) of MetGlntyr
   2 H2O + Methionyl-Glutaminyl-Tyrosine <=> L-Glutamine + L-Methionine + L-Tyrosine  (cytosol)

141. Metabolism (Formation/Degradation) of PheGlnPhe
   2 H2O + Phenylalanyl-Glutaminyl-Phenylalanine <=> L-Glutamine + 2 L-Phenylalanine  (cytosol)

142. Metabolism (Formation/Degradation) of PhetyrGln
   2 H2O + Phenylalanyl-Tyrosinyl-Glutamine <=> L-Glutamine + L-Tyrosine + L-Phenylalanine  (cytosol)

143. Metabolism (Formation/Degradation) of ProGlnPro
   2 H2O + Prolyl-Glutaminyl-Proline <=> L-Glutamine + 2 L-Proline  (cytosol)

144. Metabolism (Formation/Degradation) of ProValGln
   2 H2O + Prolyl-Valyl-Glutamine <=> L-Glutamine + L-Proline + L-Valine  (cytosol)

145. Metabolism (Formation/Degradation) of ThrGlnGlu
   2 H2O + Threonyl-Glutaminyl-Glutamate <=> L-Glutamate + L-Glutamine + L-Threonine  (cytosol)

146. Metabolism (Formation/Degradation) of ThrGlntyr
   2 H2O + Threonyl-Glutaminyl-Tyrosine <=> L-Glutamine + L-Threonine + L-Tyrosine  (cytosol)

147. Metabolism (Formation/Degradation) of TrpGlnGln
   2 H2O + Tryptophanyl-Glutaminyl-Glutamine <=> 2 L-Glutamine + L-Tryptophan  (cytosol)

148. Metabolism (Formation/Degradation) of TrptyrGln
   2 H2O + Tryptophanyl-Tyrosyl-Glutamine <=> L-Glutamine + L-Tyrosine + L-Tryptophan  (cytosol)

149. Metabolism (Formation/Degradation) of HisTrpHis
   2 H2O + Histidyl-Tryptophanyl-Histidine <=> 2 L-Histidine + L-Tryptophan  (cytosol)

150. Metabolism (Formation/Degradation) of GluMetHis
   2 H2O + Glutamyl-Methioninyl-Histidine <=> L-Glutamate + L-Methionine + L-Histidine  (cytosol)

151. Metabolism (Formation/Degradation) of GluGlu
   H2O + Glutamyl-Glutamate <=> 2 L-Glutamate  (cytosol)

152. Metabolism (Formation/Degradation) of GluIleLys
   2 H2O + Glutamyl-Isoleucyl-Lysine <=> L-Glutamate + L-Lysine + L-Isoleucine  (cytosol)

153. Metabolism (Formation/Degradation) of GluLeu
   H2O + Glutamyl-Leucine <=> L-Glutamate + L-Leucine  (cytosol)

154. Metabolism (Formation/Degradation) of GluMet
   H2O + Glutamyl-Methionine <=> L-Glutamate + L-Methionine  (cytosol)

155. Metabolism (Formation/Degradation) of GluThrLys
   2 H2O + Glutamyl-Threonyl-Lysine <=> L-Glutamate + L-Threonine + L-Lysine  (cytosol)

156. Metabolism (Formation/Degradation) of HisGlu
   H2O + Histidyl-Glutamate <=> L-Glutamate + L-Histidine  (cytosol)

157. Metabolism (Formation/Degradation) of HisLysGlu
   2 H2O + Histidyl-Lysyl-Glutamate <=> L-Glutamate + L-Lysine + L-Histidine  (cytosol)

158. Metabolism (Formation/Degradation) of LysGluGlu
   2 H2O + Lysyl-Glutamyl-Glutamate <=> 2 L-Glutamate + L-Lysine  (cytosol)

159. Metabolism (Formation/Degradation) of ProGluLys
   2 H2O + Prolyl-Glutamatsyl-Lysine <=> L-Glutamate + L-Lysine + L-Proline  (cytosol)

160. Metabolism (Formation/Degradation) of SerGlyGlu
   2 H2O + Seryl-Glycyl-Glutamate <=> L-Glutamate + Glycine + L-Serine  (cytosol)

161. Metabolism (Formation/Degradation) of TrpGluGly
   2 H2O + Tryptophanyl-Glutamyl-Glycine <=> L-Glutamate + Glycine + L-Tryptophan  (cytosol)

162. Metabolism (Formation/Degradation) of TrpGluLeu
   2 H2O + Tryptophanyl-Glutamyl-Leucine <=> L-Glutamate + L-Leucine + L-Tryptophan  (cytosol)

163. Metabolism (Formation/Degradation) of TrpGluPro
   2 H2O + Tryptophanyl-Glutamyl-Proline <=> L-Glutamate + L-Tryptophan + L-Proline  (cytosol)

164. Metabolism (Formation/Degradation) of TrpGlutyr
   2 H2O + Tryptophanyl-Glutamyl-Tyrosine <=> L-Glutamate + L-Tyrosine + L-Tryptophan  (cytosol)

165. Metabolism (Formation/Degradation) of TrpThrGlu
   2 H2O + Tryptophanyl-Threonyl-Glutamate <=> L-Glutamate + L-Threonine + L-Tryptophan  (cytosol)

166. Metabolism (Formation/Degradation) of TyrGlu
   H2O + Tyrosyl-Glutamate <=> L-Glutamate + L-Tyrosine  (cytosol)

167. Metabolism (Formation/Degradation) of GlytyrLys
   2 H2O + Glycyl-Tyrosyl-Lysine <=> Glycine + L-Lysine + L-Tyrosine  (cytosol)

168. Metabolism (Formation/Degradation) of GlyLysPhe
   2 H2O + Glycyl-Lysyl-Phenylalanine <=> Glycine + L-Lysine + L-Phenylalanine  (cytosol)

169. Metabolism (Formation/Degradation) of GlyValHis
   2 H2O + Glycyl-Valyl-Histidine <=> Glycine + L-Histidine + L-Valine  (cytosol)

170. Metabolism (Formation/Degradation) of HisGlyLys
   2 H2O + Histidyl-Lysyl-Lysine <=> Glycine + L-Lysine + L-Histidine  (cytosol)

171. Metabolism (Formation/Degradation) of TrpGlyVal
   2 H2O + Tryptophanyl-Glycyl-Valine <=> Glycine + L-Tryptophan + L-Valine  (cytosol)

172. Metabolism (Formation/Degradation) of IleTrptyr
   2 H2O + Isolecyl-Tryptophanyl-Tyrosine <=> L-Tyrosine + L-Isoleucine + L-Tryptophan  (cytosol)

173. Metabolism (Formation/Degradation) of HisLysIle
   2 H2O + Histidyl-Lysyl-Isoleucine <=> L-Lysine + L-Histidine + L-Isoleucine  (cytosol)

174. Metabolism (Formation/Degradation) of HisHisLys
   2 H2O + Histidyl-Histidyl-Lysine <=> L-Lysine + 2 L-Histidine  (cytosol)

175. Metabolism (Formation/Degradation) of HisLysThr
   2 H2O + Histidyl-Lysyl-Threonine <=> L-Threonine + L-Lysine + L-Histidine  (cytosol)

176. Metabolism (Formation/Degradation) of HisLysVal
   2 H2O + Histidyl-Lysyl-Valine <=> L-Lysine + L-Histidine + L-Valine  (cytosol)

177. Metabolism (Formation/Degradation) of HisMet
   H2O + Histidyl-Methionine <=> L-Methionine + L-Histidine  (cytosol)

178. Metabolism (Formation/Degradation) of HisProLys
   2 H2O + Histidyl-Prolyl-Lysine <=> L-Lysine + L-Histidine + L-Proline  (cytosol)

179. Metabolism (Formation/Degradation) of MetHisLys
   2 H2O + Methionyl-Histidyl-Lysine <=> L-Lysine + L-Methionine + L-Histidine  (cytosol)

180. Metabolism (Formation/Degradation) of PheLeuHis
   2 H2O + Phenylalanyl-Leucyl-Histidine <=> L-Histidine + L-Leucine + L-Phenylalanine  (cytosol)

181. Metabolism (Formation/Degradation) of ProHis
   H2O + Prolyl-Histidine <=> L-Histidine + L-Proline  (cytosol)

182. Metabolism (Formation/Degradation) of ProHistyr
   2 H2O + Prolyl-Histidyl-Tyrosine <=> H+ + L-Histidine + L-Tyrosine + L-Proline  (cytosol)

183. Metabolism (Formation/Degradation) of SerLysHis
   2 H2O + Seryl-Lysyl-Histidine <=> L-Serine + L-Lysine + L-Histidine  (cytosol)

184. Metabolism (Formation/Degradation) of SerTrpHis
   2 H2O + Seryl-Tryptophanyl-Histidine <=> L-Serine + L-Histidine + L-Tryptophan  (cytosol)

185. Metabolism (Formation/Degradation) of ThrHisHis
   2 H2O + Threonyl-Histidinyl-Histidine <=> L-Threonine + 2 L-Histidine  (cytosol)

186. Metabolism (Formation/Degradation) of TrpHisMet
   2 H2O + Tryptophanyl-Histidyl-Methionine <=> L-Methionine + L-Histidine + L-Tryptophan  (cytosol)

187. Metabolism (Formation/Degradation) of MetMetIle
   2 H2O + Methionyl-Methionyl-Isoleucine <=> 2 L-Methionine + L-Isoleucine  (cytosol)

188. Metabolism (Formation/Degradation) of IleProLys
   2 H2O + Isolecyl-Prolyl-Lysine <=> L-Lysine + L-Isoleucine + L-Proline  (cytosol)

189. Metabolism (Formation/Degradation) of LysPheIle
   2 H2O + Lysyl-Phenylalanyl-Isoleucine <=> L-Lysine + L-Isoleucine + L-Phenylalanine  (cytosol)

190. Metabolism (Formation/Degradation) of LystyrIle
   2 H2O + Lysyl-Tyrosyl-Isoleucine <=> L-Lysine + L-Tyrosine + L-Isoleucine  (cytosol)

191. Metabolism (Formation/Degradation) of TrpIleLys
   2 H2O + Tryptophanyl-Isoleucyl-Lysine <=> L-Lysine + L-Isoleucine + L-Tryptophan  (cytosol)

192. Metabolism (Formation/Degradation) of TrpIleTrp
   2 H2O + Tryptophanyl-Isoleucyl-Tryptophan <=> L-Isoleucine + 2 L-Tryptophan  (cytosol)

193. Metabolism (Formation/Degradation) of TrpThrIle
   2 H2O + Tryptophanyl-Threonyl-Isoleucine <=> L-Threonine + L-Isoleucine + L-Tryptophan  (cytosol)

194. Metabolism (Formation/Degradation) of PhePheThr
   2 H2O + Phenylalanyl-Phenylalaninyl-Threonine <=> L-Threonine + 2 L-Phenylalanine  (cytosol)

195. Metabolism (Formation/Degradation) of LysValPhe
   2 H2O + Lysyl-Valyl-Phenylalanine <=> L-Lysine + L-Phenylalanine + L-Valine  (cytosol)

196. Metabolism (Formation/Degradation) of LysLysLys
   2 H2O + Lysyl-Lysyl-Lysine <=> 3 L-Lysine  (cytosol)

197. Metabolism (Formation/Degradation) of LysValTrp
   2 H2O + Lysyl-Valyl-Tryptophan <=> L-Lysine + L-Tryptophan + L-Valine  (cytosol)

198. Metabolism (Formation/Degradation) of PheLysPro
   2 H2O + Phenylalanyl-Lysyl-Proline <=> L-Lysine + L-Phenylalanine + L-Proline  (cytosol)

199. Metabolism (Formation/Degradation) of PheThrLys
   2 H2O + Phenylalanyl-Threonyl-Lysine <=> L-Threonine + L-Lysine + L-Phenylalanine  (cytosol)

200. Metabolism (Formation/Degradation) of PhetyrLys
   2 H2O + Phenylalanyl-Tyrosinyl-Lysine <=> L-Lysine + L-Tyrosine + L-Phenylalanine  (cytosol)

201. Metabolism (Formation/Degradation) of ProLysPro
   2 H2O + Prolyl-Lysyl-Proline <=> L-Lysine + 2 L-Proline  (cytosol)

202. Metabolism (Formation/Degradation) of ProTrpLys
   2 H2O + Prolyl-Tryptophanyl-Lysine <=> L-Lysine + L-Tryptophan + L-Proline  (cytosol)

203. Metabolism (Formation/Degradation) of SerPheLys
   2 H2O + Seryl-Phenylalanyl-Lysine <=> L-Serine + L-Lysine + L-Phenylalanine  (cytosol)

204. Metabolism (Formation/Degradation) of TrpLys
   H2O + Tryptophanyl-Lysine <=> L-Lysine + L-Tryptophan  (cytosol)

205. Metabolism (Formation/Degradation) of ValLystyr
   2 H2O + Valyl-Lysyl-Tyrosine <=> L-Lysine + L-Tyrosine + L-Valine  (cytosol)

206. Metabolism (Formation/Degradation) of Leutyrtyr
   2 H2O + Leucyl-Tyrosyl-Tyrosine <=> 2 L-Tyrosine + L-Leucine  (cytosol)

207. Metabolism (Formation/Degradation) of LeuLeuTrp
   2 H2O + Leucyl-Leucyl-Tryptophan <=> 2 L-Leucine + L-Tryptophan  (cytosol)

208. Metabolism (Formation/Degradation) of LeuPro
   H2O + Leucyl-Proline <=> L-Leucine + L-Proline  (cytosol)

209. Metabolism (Formation/Degradation) of LeuSerTrp
   2 H2O + Leucyl-Seryl-Tryptophan <=> L-Serine + L-Leucine + L-Tryptophan  (cytosol)

210. Metabolism (Formation/Degradation) of LeuTrp
   H2O + Leucyl-Tryptophan <=> L-Leucine + L-Tryptophan  (cytosol)

211. Metabolism (Formation/Degradation) of LeuVal
   H2O + Leucyl-Valine <=> L-Leucine + L-Valine  (cytosol)

212. Metabolism (Formation/Degradation) of PheLeu
   H2O + Phenylalanyl-Leucine <=> L-Leucine + L-Phenylalanine  (cytosol)

213. Metabolism (Formation/Degradation) of PheTrpLeu
   2 H2O + Phenylalanyl-Tryptophanyl-Leucine <=> L-Leucine + L-Tryptophan + L-Phenylalanine  (cytosol)

214. Metabolism (Formation/Degradation) of TrpLeuVal
   2 H2O + Tryptophanyl-Leucyl-Valine <=> L-Leucine + L-Tryptophan + L-Valine  (cytosol)

215. Metabolism (Formation/Degradation) of TrpProLeu
   2 H2O + Tryptophanyl-Prolyl-Leucine <=> L-Leucine + L-Tryptophan + L-Proline  (cytosol)

216. Metabolism (Formation/Degradation) of ValLeuPhe
   2 H2O + Valyl-Leucyl-Phenylalanine <=> L-Leucine + L-Phenylalanine + L-Valine  (cytosol)

217. Metabolism (Formation/Degradation) of MetTrpPhe
   2 H2O + Methionyl-Tryptophanyl-Phenylalanine <=> L-Methionine + L-Tryptophan + L-Phenylalanine  (cytosol)

218. Metabolism (Formation/Degradation) of ThrtyrMet
   2 H2O + Threonyl-Tyrosyl-Methionine <=> L-Threonine + L-Methionine + L-Tyrosine  (cytosol)

219. Metabolism (Formation/Degradation) of TrpMetVal
   2 H2O + Tryptophanyl-Methionyl-Valine <=> L-Methionine + L-Tryptophan + L-Valine  (cytosol)

220. Metabolism (Formation/Degradation) of TyrValMet
   2 H2O + Tyrosyl-Valyl-Methionine <=> L-Methionine + L-Tyrosine + L-Valine  (cytosol)

221. Metabolism (Formation/Degradation) of Phetyr
   H2O + Phenylalanyl-Tyrosine <=> L-Tyrosine + L-Phenylalanine  (cytosol)

222. Metabolism (Formation/Degradation) of PhePhe
   H2O + Phenylalanyl-Phenylalanine <=> 2 L-Phenylalanine  (cytosol)

223. Metabolism (Formation/Degradation) of PheSerTrp
   2 H2O + Phenylalanyl-Seryl-Tryptophan <=> L-Serine + L-Tryptophan + L-Phenylalanine  (cytosol)

224. Metabolism (Formation/Degradation) of ProPhe
   H2O + Prolyl-Phenylalanine <=> L-Phenylalanine + L-Proline  (cytosol)

225. Metabolism (Formation/Degradation) of TrpPhe
   H2O + Tryptophanyl-Phenylalanine <=> L-Tryptophan + L-Phenylalanine  (cytosol)

226. Metabolism (Formation/Degradation) of TyrPhetyr
   2 H2O + Tyrosyl-Phenylalanyl-Tyrosine <=> 2 L-Tyrosine + L-Phenylalanine  (cytosol)

227. Metabolism (Formation/Degradation) of TyrTrpPhe
   2 H2O + Tyrosyl-Tryptophanyl-Phenylalanine <=> L-Tyrosine + L-Tryptophan + L-Phenylalanine  (cytosol)

228. Metabolism (Formation/Degradation) of ValTrpPhe
   2 H2O + Valyl-Tryptophanyl-Phenylalanine <=> L-Tryptophan + L-Phenylalanine + L-Valine  (cytosol)

229. Metabolism (Formation/Degradation) of ProTrpThr
   2 H2O + Prolyl-Tryptophanyl-Threonine <=> L-Threonine + L-Tryptophan + L-Proline  (cytosol)

230. Metabolism (Formation/Degradation) of ProProPro
   2 H2O + Prolyl-Prolyl-Proline <=> 3 L-Proline  (cytosol)

231. Metabolism (Formation/Degradation) of TrpProVal
   2 H2O + Tryptophanyl-Prolyl-Valine <=> L-Tryptophan + L-Proline + L-Valine  (cytosol)

232. Metabolism (Formation/Degradation) of ValProTrp
   2 H2O + Valyl-Prolyl-Tryptophan <=> L-Tryptophan + L-Proline + L-Valine  (cytosol)

233. Metabolism (Formation/Degradation) of TrpGlyLeu
   L-Tryptophan + Glycylleucine <=> H2O + Tryptophanyl-Glycyl-Leucine  (cytosol)

234. Metabolism (Formation/Degradation) of TrpGlyPhe
   L-Tryptophan + Glycyl-Phenylalanine <=> H2O + Tryptophanyl-Glycyl-Phenylalanine  (cytosol)

235. Metabolism (Formation/Degradation) of TrpProGly
   L-Tryptophan + L-Prolinylglycine <=> H2O + H+ + Tryptophanyl-Prolyl-Glycine  (cytosol)

236. Metabolism (Formation/Degradation) of TrpSertyr
   2 H2O + Tryptophanyl-Seryl-Tyrosine <=> L-Serine + L-Tyrosine + L-Tryptophan  (cytosol)

237. Metabolism (Formation/Degradation) of TrpThrtyr
   2 H2O + Tryptophanyl-Threonyl-Tyrosine <=> L-Threonine + L-Tyrosine + L-Tryptophan  (cytosol)

238. Metabolism (Formation/Degradation) of TyrThr
   H2O + Tyrosyl-Threonine <=> L-Threonine + L-Tyrosine  (cytosol)

239. Metabolism (Formation/Degradation) of Trptyrtyr
   2 H2O + Tryptophanyl-Tyrosyl-Tyrosine <=> 2 L-Tyrosine + L-Tryptophan  (cytosol)

240. Metabolism (Formation/Degradation) of ValTrpVal
   2 H2O + Valyl-Tryptophanyl-Valine <=> L-Tryptophan + 2 L-Valine  (cytosol)

241. Metabolism (Formation/Degradation) of ValVal
   H2O + Valyl-Valine <=> 2 L-Valine  (cytosol)

242. Metabolism (Formation/Degradation) of Tyrtyr
   H2O + Tyrosyl-Tyrosine <=> 2 L-Tyrosine  (cytosol)

Subsystem: Peptide metabolism